SRR9206008.asm1 (Gibbons-Lab/2021_microbiome_course_data): Valine, leucine and isoleucine degradation
Organism: an organism or community that the file does not name
10 reactions and 11 genes.
The model file names no subsystems; reactions are grouped by the subsystem or pathway that their identifiers have in BiGG, VMH, KEGG or MetaCyc, so a group may be only a fragment of its pathway.

1. 2 Methylprop 2 enoyl CoA  2 Methylbut 2 enoyl CoA, EC 4.2.1.17
   Trans-2-Methylbut-2-enoyl-CoA + H2O => (S)-3-Hydroxy-2-methylbutyryl-CoA  (cytosol)
   Genes: k141_29_136
   Rhea 31119, 31120; KEGG R04204; MetaNetX MNXR97894

2. 3 hydroxyacyl CoA dehydrogenase  2 Methylacetoacetyl CoA, EC 1.1.1.178, 1.1.1.35
   (S)-3-Hydroxy-2-methylbutyryl-CoA + NAD+ <=> 2-Methyl-3-acetoacetyl-CoA + H+ + NADH  (cytosol)
   Genes: k141_40_16 or k141_9_26
   Rhea 13281, 13282; KEGG R04203; MetaNetX MNXR100550

3. 2-Methylacetyl-CoA thiolase, EC 2.3.1.16, 2.3.1.9
   2-Methyl-3-acetoacetyl-CoA + CoA => Acetyl-CoA + Propanoyl-CoA  (cytosol)
   Rhea 30719, 30720; KEGG R00927; MetaNetX MNXR95195

4. Methylcrotonoyl-CoA carboxylase, EC 6.4.1.4
   3-Methylbut-2-enoyl-CoA + ATP + Bicarbonate => 3-Methylglutaconyl-CoA + ADP + H+ + Phosphate  (cytosol)
   Genes: (k141_53_88 and k141_53_90) or (k141_53_90 and k141_73_123)
   KEGG R04138; MetaNetX MNXR101411

5. Methylglutaconyl-CoA hydratase, EC 4.2.1.18
   3-Methylglutaconyl-CoA + H2O <=> Hydroxymethylglutaryl CoA  (cytosol)
   MetaNetX MNXR101513

6. 2-oxoisovalerate dehydrogenase (acylating; 4-methyl-2-oxopentaoate), EC 1.2.1.25
   4-Methyl-2-oxopentanoate + CoA + NAD+ <=> CO2 + Isovaleryl-CoA + NADH  (cytosol)
   Genes: (k141_1_50 and k141_68_68) or (k141_29_21 and k141_68_68) or (k141_68_68 and k141_68_69) or (k141_1_50 and k141_68_68 and k141_68_69) or (k141_29_21 and k141_68_68 and k141_68_69) or (k141_68_66 and k141_68_68 and k141_68_69)
   Rhea 25177, 25178; KEGG R01651; MetaNetX MNXR102172

7. 2-oxoisovalerate dehydrogenase (acylating; 3-methyl-2-oxobutanoate), EC 1.2.1.25
   3-Methyl-2-oxobutanoate + CoA + NAD+ => CO2 + Isobutyryl-CoA + NADH  (cytosol)
   Genes: (k141_1_50 and k141_68_68) or (k141_29_21 and k141_68_68) or (k141_68_68 and k141_68_69) or (k141_1_50 and k141_68_68 and k141_68_69) or (k141_29_21 and k141_68_68 and k141_68_69) or (k141_68_66 and k141_68_68 and k141_68_69)
   Rhea 13997, 13998; KEGG R01210; MetaNetX MNXR102173

8. R02661
   FAD + Isobutyryl-CoA <=> 2-Methylprop-2-enoyl-CoA + FADH2  (cytosol)

9. 3-hydroxyacyl-CoA dehydratase (3-hydroxyisobutyryl-CoA) (mitochondria), EC 4.2.1.17
   2-Methylprop-2-enoyl-CoA + H2O => (S)-3-Hydroxyisobutyryl-CoA  (cytosol)
   Genes: k141_29_136
   Rhea 31175, 31176; KEGG R04224; MetaNetX MNXR138263

10. 2-oxoisovalerate dehydrogenase (acylating; 3-methyl-2-oxopentanoate), EC 1.2.1.25
   (S)-3-Methyl-2-oxopentanoate + CoA + NAD+ => 2-Methylbutanoyl-CoA + CO2 + NADH  (cytosol)
   Genes: (k141_1_50 and k141_68_68) or (k141_29_21 and k141_68_68) or (k141_68_68 and k141_68_69) or (k141_1_50 and k141_68_68 and k141_68_69) or (k141_29_21 and k141_68_68 and k141_68_69) or (k141_68_66 and k141_68_68 and k141_68_69)
   Rhea 30907, 30908; MetaNetX MNXR102174

Genes: k141_29_136, k141_40_16, k141_9_26, k141_53_88, k141_53_90, k141_73_123, k141_1_50, k141_68_68, k141_29_21, k141_68_69, k141_68_66